# Cardiolipin Biosynthesis CL(a-13:0/a-21:0/i-21:0/a-17:0) (SMP0044884, PW045788)

Organism: Homo sapiens
Category: Disease

## Summary
Cardiolipin (CL) is an important component of the inner mitochondrial membrane where it constitutes about 20% of the total lipid composition. It is essential for the optimal function of numerous enzymes that are involved in mitochondrial energy metabolism. (Wikipedia) Cardiolipin biosynthesis occurs mainly in the mitochondria, but there also exists an alternative synthesis route for CDP-diacylglycerol that takes place in the endoplasmic reticulum. This second route may supplement this pathway. All membrane-localized enzymes are coloured dark green in the image. First, dihydroxyacetone phosphate (or glycerone phosphate) from glycolysis is used by the cytosolic enzyme glycerol-3-phosphate dehydrogenase [NAD(+)] to synthesize sn-glycerol 3-phosphate. Second, the mitochondrial outer membrane enzyme glycerol-3-phosphate acyltransferase esterifies an acyl-group to the sn-1 position of sn-glycerol 3-phosphate to form 1-acyl-sn-glycerol 3-phosphate (lysophosphatidic acid or LPA). Third, the enzyme 1-acyl-sn-glycerol-3-phosphate acyltransferase converts LPA into phosphatidic acid (PA or 1,2-diacyl-sn-glycerol 3-phosphate) by esterifying an acyl-group to the sn-2 position of the glycerol backbone. PA is then transferred to the inner mitochondrial membrane to continue cardiolipin synthesis. Fourth, magnesium-dependent phosphatidate cytidylyltransferase catalyzes the conversion of PA into CDP-diacylglycerol. Fifth, CDP-diacylglycerol--glycerol-3-phosphate 3-phosphatidyltransferase synthesizes phosphatidylglycerophosphate (PGP). Sixth, phosphatidylglycerophosphatase and protein-tyrosine phosphatase dephosphorylates PGP to form phosphatidylglycerol (PG). Last, cardiolipin synthase catalyzes the synthesis of cardiolipin by transferring a phosphatidyl group from a second CDP-diacylglycerol to PG. It requires a divalent metal cation cofactor. Newly synthesized cardiolipins undergo remodeling, a process carried out by the enzyme tafazzin. A mutated tafazzin gene disrupts this post-synthetic remodeling and causes Barth syndrome (BTHS), an X-linked human disease (PMID: 16973164). BTHS patients seem to lack acyl specificity and consequently, many potential cardiolipin species can exist (PMID: 16226238).

## Proteins
Phosphatidate cytidylyltransferase 2 (CDS2, O95674); Cardiolipin synthase (CRLS1, Q9UJA2); CDP-diacylglycerol--glycerol-3-phosphate 3-phosphatidyltransferase, mitochondrial (PGS1, Q32NB8); Glycerol-3-phosphate acyltransferase 1, mitochondrial (GPAM, Q9HCL2); Glycerol-3-phosphate dehydrogenase [NAD(+)], cytoplasmic (GPD1, P21695); Phosphatidylglycerophosphatase and protein-tyrosine phosphatase 1 (PTPMT1, Q8WUK0); 1-acyl-sn-glycerol-3-phosphate acyltransferase epsilon (AGPAT5, Q9NUQ2)

## Metabolites
Anteisoheneicosanoyl-CoA; Anteisotridecanoyl-CoA; CDP-DG(a-13:0/a-21:0); CDP-DG(i-21:0/a-17:0); CL(a-13:0/a-21:0/i-21:0/a-17:0); Coenzyme A; Cytidine monophosphate; Cytidine triphosphate; Dihydroxyacetone phosphate; Glycerol 3-phosphate; Hydrogen Ion; LPA(a-13:0/0:0); NAD; NADH; PA(a-13:0/a-21:0); PG(a-13:0/a-21:0); PGP(a-13:0/a-21:0); Phosphate; Pyrophosphate; Water

## Reactions and transport
1. NADH + Dihydroxyacetone phosphate + Hydrogen Ion => NAD + Glycerol 3-phosphate; catalysed by Glycerol-3-phosphate dehydrogenase [NAD(+)], cytoplasmic (GPD1)
2. Anteisotridecanoyl-CoA + Glycerol 3-phosphate => Coenzyme A + LPA(a-13:0/0:0); catalysed by Glycerol-3-phosphate acyltransferase 1, mitochondrial (GPAM)
3. Anteisoheneicosanoyl-CoA + LPA(a-13:0/0:0) => Coenzyme A + PA(a-13:0/a-21:0); catalysed by 1-acyl-sn-glycerol-3-phosphate acyltransferase epsilon (AGPAT5)
4. Cytidine triphosphate + PA(a-13:0/a-21:0) => CDP-DG(a-13:0/a-21:0) + Pyrophosphate; catalysed by Phosphatidate cytidylyltransferase 2 (CDS2); EC 2.7.7.41
5. CDP-DG(a-13:0/a-21:0) + Glycerol 3-phosphate => Cytidine monophosphate + PGP(a-13:0/a-21:0); catalysed by CDP-diacylglycerol--glycerol-3-phosphate 3-phosphatidyltransferase, mitochondrial (PGS1); EC 2.7.8.5
6. PGP(a-13:0/a-21:0) + Water => PG(a-13:0/a-21:0) + Phosphate; catalysed by Phosphatidylglycerophosphatase and protein-tyrosine phosphatase 1 (PTPMT1)
7. CDP-DG(i-21:0/a-17:0) + PG(a-13:0/a-21:0) => Cytidine monophosphate + CL(a-13:0/a-21:0/i-21:0/a-17:0); catalysed by Cardiolipin synthase (CRLS1)

## Linked pathways
Glycolysis via Dihydroxyacetone phosphate

## References
PMID 16678169, PMID 21173190, PMID 22409430, PMID 18238778, PMID 16460752, PMID 24549054, PMID 7772607, PMID 14702039, PMID 17974005